Phenylalanine metabolism in Salmonella enterica subsp enterica serovar Agona str 56 O 08
Subsystem of AGORA2 Salmonella enterica subsp enterica serovar Agona str 56 O 08, a genome-scale metabolic model of Salmonella enterica subsp enterica serovar Agona str 56 O 08, version 2.01. It holds 19 reactions and 30 genes.

- D-Erythrose 4-phosphate + Water + Phosphoenolpyruvate => 2-Dehydro-3-deoxy-D-arabino-heptonate 7-phosphate + hydrogenphosphate in the cytosol. 3-deoxy-D-arabino-heptulosonate 7-phosphate synthetase (EC 4.1.2.15), encoded by unknown gene and (SA56_RS12410 or SA56_RS17610 or SA56_RS08015) and unknown gene.
- 2-Dehydro-3-deoxy-D-arabino-heptonate 7-phosphate => 3-Dehydroquinate + hydrogenphosphate in the cytosol. 3-dehydroquinate synthase (EC 4.2.3.4), encoded by SA56_RS26500 or WP_000439824.1.
- 3-Dehydroquinate => 3-Dehydroshikimate + Water in the cytosol. 3-dehydroquinate dehydratase, irreversible (EC 4.2.1.10), encoded by SA56_RS12355.
- 3-Dehydroshikimate + proton + Nicotinamide adenine dinucleotide phosphate - reduced <=> Nicotinamide adenine dinucleotide phosphate + Shikimate in the cytosol. shikimate dehydrogenase (EC 1.1.1.25), encoded by SA56_RS27765 or SA56_RS12350 or WP_000166709.1 or SA56_RS25300 or WP_000451196.1 or WP_000383488.1.
- Nicotinamide adenine dinucleotide + Shikimate <=> 3-Dehydroshikimate + proton + Nicotinamide adenine dinucleotide - reduced in the cytosol. shikimate:NAD+ 3-oxidoreductase, encoded by WP_000383488.1.
- ATP + Shikimate => ADP + proton + Shikimate 5-phosphate in the cytosol. shikimate kinase (EC 2.7.1.71), encoded by 1265629.3.362_3.peg or 1265629.3.4419_1.peg.
- Phosphoenolpyruvate + Shikimate 5-phosphate <=> 5-O-(1-Carboxyvinyl)-3-phosphoshikimate + hydrogenphosphate in the cytosol. 3-phosphoshikimate 1-carboxyvinyltransferase (EC 2.5.1.19), encoded by 1265629.3.2850_6.peg.
- 5-O-(1-Carboxyvinyl)-3-phosphoshikimate => chorismate + hydrogenphosphate in the cytosol. chorismate synthase (EC 4.2.3.5), encoded by 1265629.3.190.peg.
- chorismate => Prephenate in the cytosol. chorismate mutase (EC 5.4.99.5), encoded by 1265629.3.2423_10_13.peg or 1265629.3.2425_10_23.peg.
- L-Arogenate + 2-Oxoglutarate <=> L-glutamate + Prephenate in the cytosol. L-arogenate aminotransferase, encoded by SA56_RS14015 or WP_000581214.1.
- 2-Oxoglutarate + L-phenylalanine <=> L-glutamate + keto-phenylpyruvate in the cytosol. Phenylalanine Transaminase (EC 2.6.1.1, 2.6.1.42, 2.6.1.5, 2.6.1.57, 2.6.1.58, 2.6.1.9), encoded by 1265629.3.2721_21.peg or 1265629.3.2870_21.peg or 1265629.3.3353_20.peg or 1265629.3.3640_16.peg.
- L-Arogenate + Oxaloacetate <=> L-aspartate + Prephenate in the cytosol. L-arogenate:2-oxoglutarate aminotransferase (EC 2.6.1.57), encoded by 1265629.3.2721_21.peg or 1265629.3.2870_21.peg or 1265629.3.3353_20.peg or 1265629.3.3640_16.peg.
- proton + Prephenate => Carbon dioxide + Water + keto-phenylpyruvate in the cytosol. prephenate dehydratase (EC 4.2.1.51), encoded by 1265629.3.2423_10_13.peg.
- Nicotinamide adenine dinucleotide phosphate + Quinate <=> 3-Dehydroquinate + proton + Nicotinamide adenine dinucleotide phosphate - reduced in the cytosol. L-quinate:NADP+ 3-oxidoreductase, encoded by WP_000383488.1.
- Nicotinamide adenine dinucleotide + Quinate <=> 3-Dehydroquinate + proton + Nicotinamide adenine dinucleotide - reduced in the cytosol. Quinate:NAD+ 5-oxidoreductase, encoded by WP_000383488.1.
- Water + 2-Hydroxy-6-oxonona-2,4-diene-1,9-dioate => proton + 2-Oxopent-4-enoate + Succinate in the cytosol. 2-hydroxy-6-ketonona-2,4-dienedioic acid hydrolase (EC 3.7.1.-), encoded by SA56_RS21970 or WP_001098923.1.
- Water + 2-hydroxy-6-ketononatrienedioate => Fumarate + proton + 2-Oxopent-4-enoate in the cytosol. 2-hydroxy-6-ketononotrienedioate hydrolase (EC 3.7.1.14), encoded by SA56_RS21970 or WP_001098923.1.
- proton + L-phenylalanine => Carbon dioxide + 2-phenylethanamine in the cytosol. L-Phenylalanine Carboxy-Lyase (EC 4.1.1.28, 4.1.1.53), encoded by WP_001005548.1 or SA56_RS23465.
- L-phenylalanine <=> trans-Cinnamate + Ammonium in the cytosol. L-Phenylalanine ammonia-lyase, encoded by SA56_RS26070 or WP_001095229.1.

Genes: 1265629.3.2423_10_13.peg, 1265629.3.2425_10_23.peg, 1265629.3.190.peg, SA56_RS12410, SA56_RS17610, SA56_RS08015, SA56_RS26500, WP_000439824.1, SA56_RS12355, SA56_RS21970, WP_001098923.1, SA56_RS14015, WP_000581214.1, 1265629.3.2721_21.peg, 1265629.3.2870_21.peg, 1265629.3.3353_20.peg, 1265629.3.3640_16.peg, WP_001005548.1, SA56_RS23465, 1265629.3.2850_6.peg, SA56_RS26070, WP_001095229.1, WP_000383488.1, SA56_RS27765, SA56_RS12350, WP_000166709.1, SA56_RS25300, WP_000451196.1, 1265629.3.362_3.peg, 1265629.3.4419_1.peg